Cardiolipin Biosynthesis CL(11:0/a-15:0/16:0/20:0) (SMP0612570)

Organism: Rattus norvegicus
Category: Metabolite Pathway / Metabolic
Propagated by homology from SMP0186105

Description
Cardiolipin (CL) is an important component of the inner mitochondrial membrane where it constitutes about 20% of the total lipid composition. It is essential for the optimal function of numerous enzymes that are involved in mitochondrial energy metabolism (Wikipedia). Cardiolipin biosynthesis occurs mainly in the mitochondria, but there also exists an alternative synthesis route for CDP-diacylglycerol that takes place in the endoplasmic reticulum. This second route may supplement this pathway. All membrane-localized enzymes are coloured dark green in the image. First, dihydroxyacetone phosphate (or glycerone phosphate) from glycolysis is used by the cytosolic enzyme glycerol-3-phosphate dehydrogenase [NAD(+)] to synthesize sn-glycerol 3-phosphate. Second, the mitochondrial outer membrane enzyme glycerol-3-phosphate acyltransferase esterifies an acyl-group to the sn-1 position of sn-glycerol 3-phosphate to form 1-acyl-sn-glycerol 3-phosphate (lysophosphatidic acid or LPA). Third, the enzyme 1-acyl-sn-glycerol-3-phosphate acyltransferase converts LPA into phosphatidic acid (PA or 1,2-diacyl-sn-glycerol 3-phosphate) by esterifying an acyl-group to the sn-2 position of the glycerol backbone. PA is then transferred to the inner mitochondrial membrane to continue cardiolipin synthesis. Fourth, magnesium-dependent phosphatidate cytidylyltransferase catalyzes the conversion of PA into CDP-diacylglycerol. Fifth, CDP-diacylglycerol--glycerol-3-phosphate 3-phosphatidyltransferase synthesizes phosphatidylglycerophosphate (PGP). Sixth, phosphatidylglycerophosphatase and protein-tyrosine phosphatase dephosphorylates PGP to form phosphatidylglycerol (PG). Last, cardiolipin synthase catalyzes the synthesis of cardiolipin by transferring a phosphatidyl group from a second CDP-diacylglycerol to PG. It requires a divalent metal cation cofactor.

References
PMID 15057822, PMID 22673903, PMID 15489334, PMID 15632090